Lactobacillus mellifer strain Bin4 (Tjmoutinho/Lactobacillus): Ubiquinone and other terpenoid-quinone biosynthesis
Organism: Bombilactobacillus mellifer
7 reactions and 3 genes.
The model file names no subsystems; reactions are grouped by the subsystem or pathway that their identifiers have in BiGG, VMH, KEGG or MetaCyc, so a group may be only a fragment of its pathway.

1. L-Tyrosine:2-oxoglutarate aminotransferase, EC 2.6.1.1, 2.6.1.5, 2.6.1.57
   2-Oxoglutarate + L-Tyrosine <-> L-Glutamate + p-hydroxyphenylpyruvate  (cytosol)
   Genes: 1218492_._5_._peg_._1172 or 1218492_._5_._peg_._1476 or 1218492_._5_._peg_._1498

2. all-trans-octaprenyl-diphosphate:4-hydroxybenzoate 3-octaprenyltransferase, EC 2.5.1.-, 2.5.1.39
   4-Hydroxybenzoate + Farnesylfarnesylgeraniol -> PPi + H+ + 3-Octaprenyl-4-hydroxybenzoate  (cytosol)

3. 3-octaprenyl-4-hydroxybenzoate carboxy-lyase, EC 4.1.1.-
   H+ + 3-Octaprenyl-4-hydroxybenzoate -> CO2 + 2-Octaprenylphenol  (cytosol)

4. rxn03397_c, EC 2.1.1.201
   S-Adenosyl-L-methionine + 2-Octaprenyl-6-methoxy-1,4-benzoquinone -> S-Adenosyl-homocysteine + H+ + 2-Octaprenyl-3-methyl-6-methoxy-1,4-benzoquinone  (cytosol)

5. 2-Octaprenyl-3-methyl-6-methoxy-1,4-benzoquinone ,NADPH2:oxygen oxidoreductase, EC 1.14.13.-
   NADPH + O2 + H+ + 2-Octaprenyl-3-methyl-6-methoxy-1,4-benzoquinone -> H2O + NADP + 2-Octaprenyl-3-methyl-5-hydroxy-6-methoxy-1,4-benzoquinone  (cytosol)

6. 3-demethylubiquinone-9 3-o-methyltransferase, EC 2.1.1.64
   S-Adenosyl-L-methionine + 2-Octaprenyl-3-methyl-5-hydroxy-6-methoxy-1,4-benzoquinone -> S-Adenosyl-homocysteine + H+ + Ubiquinone-8  (cytosol)

7. S-adenosyl-L-methionine:3-(all-trans-octaprenyl)benzene-1,2-diol 2-O-methyltransferase, EC 2.1.1.222
   S-Adenosyl-L-methionine + 2-Octaprenyl-6-hydroxyphenol -> S-Adenosyl-homocysteine + H+ + 2-Octaprenyl-6-methoxyphenol  (cytosol)

Genes: 1218492_._5_._peg_._1172, 1218492_._5_._peg_._1476, 1218492_._5_._peg_._1498